A KEGG organism pathway
Organism: Afipia carboxidovorans OM4 (Prokaryotes > Bacteria > Alphaproteobacteria > Afipia)
The steps and any description are KEGG's general ones. This genome's genes are matched to them by orthology.

[Reaction sequence 1]
(1) Nitrate => Nitrite. Nitrite + Acceptor + H2O <=> Nitrate + Reduced acceptor (R00798, EC 1.7.99.-). Catalysed by assimilatory nitrate reductase catalytic subunit: nasA (OCA4_c12420); nitrate reductase gamma subunit: narI (OCA4_c29150).
(2) Nitrite => Ammonia. Ammonia + 3 NAD+ + 2 H2O <=> Nitrite + 3 NADH + 3 H+ (R00787, EC 1.7.1.4). Catalysed by nitrite reductase [NAD(P)H] small subunit: OCA4_c12410; nitrite reductase [NAD(P)H] large subunit: nasD (OCA4_c12400). Alternatively: Ammonia + 3 NADP+ + 2 H2O <=> Nitrite + 3 NADPH + 3 H+ (R00789, EC 1.7.1.4). Catalysed by nitrite reductase [NAD(P)H] small subunit: OCA4_c12410; nitrite reductase [NAD(P)H] large subunit: nasD.

[Further reactions]
  Nitrite => Nitric oxide. Nitric oxide + H2O + Ferricytochrome c <=> Nitrite + Ferrocytochrome c + H+ (R00783, EC 1.7.2.1). Catalysed by nitrite reductase (NO-forming): aniA1 (OCA4_c08650), aniA2 (OCA4_c25190).
  Nitrite => Nitric oxide. Nitric oxide + H2O + Oxidized azurin <=> Nitrite + Reduced azurin + H+ (R00785, EC 1.7.2.1). Catalysed by nitrite reductase (NO-forming): aniA1, aniA2.
  Nitrate => Nitrite. Nitrate + Hydroquinone <=> Nitrite + Quinone + H2O (R09497, EC 1.7.5.1). Catalysed by nitrate reductase gamma subunit: narI.

Name of this pathway: Nitrogen cycle - Afipia carboxidovorans OM4
KEGG pathway oco01310
Class: Pathway map

[Modules complete in this genome]
  Assimilatory nitrate reduction, nitrate => ammonia (M00531)
